Lipid Metabolism in an organism or community that the file does not name
Subsystem of SRR9205541.asm1 (Gibbons-Lab/2021_microbiome_course_data), a genome-scale metabolic model of an organism or community that the file does not name. It holds 6 reactions and 4 genes.
The model file names no subsystems; reactions are grouped by the subsystem or pathway that their identifiers have in BiGG, VMH, KEGG or MetaCyc, so a group may be only a fragment of its pathway.

1. Glycerophosphodiester phosphodiesterase (Glycerophosphocholine)
   Sn-Glycero-3-phosphocholine + H2O → Choline + Glycerol 3-phosphate + H+  (extracellular space)
   Genes: k141_19_55 or k141_65_16

2. Glycerophosphodiester phosphodiesterase (Glycerophosphoethanolamine)
   Glycerophosphoglycerol + H2O → Glycerol 3-phosphate + Glycerol + H+  (extracellular space)
   Genes: k141_19_55 or k141_65_16

3. Glycerophosphodiester phosphodiesterase (Glycerophosphoserine)
   Glycerophosphoserine + H2O → Glycerol 3-phosphate + H+ + L-Serine  (extracellular space)
   Genes: k141_19_55 or k141_65_16

4. Glycerophosphodiester phosphodiesterase (Glycerophosphoglycerol)
   Glycerophosphoglycerol [extracellular space] + H2O [cytosol] → Glycerol 3-phosphate [cytosol] + Glycerol [cytosol] + H+ [cytosol]
   Genes: k141_19_55 or k141_65_16

5. Glycerol kinase (reversible)
   ATP + Glycerol → ADP + Glycerol 3-phosphate + H+  (cytosol)
   Genes: k141_65_76

6. NAD diphosphatase, peroxisomal
   H2O + NAD+ ⇌ AMP + NMN + 2 H+  (cytosol)
   Genes: k141_48_55